Vitamin B6 metabolism in Escherichia coli XH001
Subsystem of AGORA2 Escherichia coli XH001, a genome-scale metabolic model of Escherichia coli XH001, version 2.01. It holds 13 reactions and 12 genes.

- D-Erythrose 4-phosphate + H2O + NAD+ <-> 4-Phospho-D-erythronate + 2 H+ + NADH in the cytosol. Erythrose 4-phosphate dehydrogenase (EC 1.2.1.72), encoded by 1069495.4.3402.peg.
- 4-Phospho-D-erythronate + NAD+ <-> H+ + NADH + 2-Oxo-3-hydroxy-4-phosphobutanoate in the cytosol. Erythronate 4-phosphate (4per) dehydrogenase (EC 1.1.1.290), encoded by 1069495.4.716_3.peg.
- L-glutamate + 2-Oxo-3-hydroxy-4-phosphobutanoate <-> 2-Oxoglutarate + O-Phospho-4-hydroxy-L-threonine in the cytosol. O-Phospho-4-hydroxy-L-threonine:2-oxoglutarate aminotransferase (EC 2.6.1.52), encoded by 1069495.4.579.peg.
- H2O + O-Phospho-4-hydroxy-L-threonine -> 4-Hydroxy-L-threonine + phosphate in the cytosol. 4-Hydroxy-L-threonine synthase (EC 4.2.3.1), encoded by IAM_RS00015.
- NAD+ + O-Phospho-4-hydroxy-L-threonine <-> 2-Amino-3-oxo-4-phosphonooxybutyrate + H+ + NADH in the cytosol. NAD-dependent threonine 4-phosphate dehydrogenase (EC 1.1.1.262), encoded by 1069495.4.1415_6.peg.
- 2-Amino-3-oxo-4-phosphonooxybutyrate + H+ -> 3-Amino-2-oxopropyl phosphate + CO2 in the cytosol. 4-hydroxythreonine-4-phosphate dehydrogenase (EC 1.1.1.262), no gene assigned.
- 3-Amino-2-oxopropyl phosphate + 1-deoxy-D-xylulose 5-phosphate -> 2 H2O + H+ + Pyridoxine 5-phosphate + phosphate in the cytosol. pyridoxine 5-phosphate synthase (EC 2.6.99.2), encoded by 1069495.4.1237.peg.
- O2 + Pyridoxine 5-phosphate -> Hydrogen peroxide + Pyridoxal 5-phosphate in the cytosol. Pyridoxine 5-Phosphate Oxidase (EC 1.4.3.5), encoded by 1069495.4.63.peg.
- NAD+ + Pyridoxine 5-phosphate -> H+ + NADH + Pyridoxal 5-phosphate in the cytosol. pyridoxine 5-phosphate oxidase (anaerboic (EC 1.4.3.5), no gene assigned.
- ATP + Pyridoxamine -> ADP + H+ + Pyridoxamine 5-phosphate in the cytosol. Pyridoxamine Kinase (EC 2.7.1.35), encoded by IAM_RS22400 or IAM_RS17535.
- H2O + O2 + Pyridoxamine 5-phosphate -> Hydrogen peroxide + Ammonium + Pyridoxal 5-phosphate in the cytosol. Pyridoxamine 5-Phosphate Oxidase (EC 1.4.3.5), encoded by IAM_RS22390.
- ATP + Pyridoxal -> ADP + H+ + Pyridoxal 5-phosphate in the cytosol. Pyridoxal Kinase (EC 2.7.1.35), encoded by 1069495.4.1081_11.peg or 1069495.4.61_11.peg.
- ATP + Pyridoxine -> ADP + H+ + Pyridoxine 5-phosphate in the cytosol. Pyridoxine Kinase (EC 2.7.1.35), encoded by IAM_RS22400 or IAM_RS17535.

Genes: IAM_RS00015, 1069495.4.3402.peg, 1069495.4.579.peg, 1069495.4.63.peg, 1069495.4.1237.peg, 1069495.4.716_3.peg, 1069495.4.1415_6.peg, IAM_RS22390, IAM_RS22400, IAM_RS17535, 1069495.4.1081_11.peg, 1069495.4.61_11.peg